A KEGG organism pathway
Organism: Acinetobacter sp. 2019-01-05 (Prokaryotes > Bacteria > other Gammaproteobacteria > Acinetobacter)
Genes are placed on KEGG's reference pathway by orthology. The organism may not use every step.
Only part of this genome's gene assignments is listed here.

Reactions:
Propenoyl-CoA <=> 3-Hydroxypropionyl-CoA. 3-Hydroxypropionyl-CoA <=> Propenoyl-CoA + H2O (R03045, EC 4.2.1.17). Catalysed by 3-hydroxyacyl-CoA dehydrogenase / enoyl-CoA hydratase / 3-hydroxybutyryl-CoA epimerase / enoyl-CoA isomerase: fadB (SC192_16920).
3-Oxopropanoate => Acetyl-CoA. 3-Oxopropanoate + CoA + NAD+ <=> Acetyl-CoA + CO2 + NADH + H+ (R00705, EC 1.2.1.18, 1.2.1.27). Catalysed by malonate-semialdehyde dehydrogenase (acetylating) / methylmalonate-semialdehyde dehydrogenase: SC192_17840.
3-Oxopropanoate => Acetyl-CoA. 3-Oxopropanoate + CoA + NADP+ <=> Acetyl-CoA + CO2 + NADPH + H+ (R00706, EC 1.2.1.18). Catalysed by malonate-semialdehyde dehydrogenase (acetylating) / methylmalonate-semialdehyde dehydrogenase: SC192_17840.
beta-Alanine <=> 3-Oxopropanoate. beta-Alanine + 2-Oxoglutarate <=> 3-Oxopropanoate + L-Glutamate (R00908, EC 2.6.1.19). Catalysed by 4-aminobutyrate aminotransferase: gabT (SC192_01025).
beta-Alanine => Pantothenate. ATP + (R)-Pantoate + beta-Alanine <=> AMP + Diphosphate + Pantothenate (R02473, EC 6.3.2.1). Catalysed by pantoate--beta-alanine ligase: panC (SC192_15435).
3-Aminopropanal => beta-Alanine. 3-Aminopropanal + NAD+ + H2O <=> beta-Alanine + NADH + H+ (R00904, EC 1.2.1.3). Catalysed by aldehyde dehydrogenase (NAD+): SC192_13070.
4-Aminobutyraldehyde => 4-Aminobutanoate. 4-Aminobutyraldehyde + NAD+ + H2O <=> 4-Aminobutanoate + NADH + H+ (R02549, EC 1.2.1.3). Catalysed by aldehyde dehydrogenase (NAD+): SC192_13070.
1,3-Diaminopropane => 3-Aminopropanal. 1,3-Diaminopropane + Oxygen + H2O <=> 3-Aminopropanal + Ammonia + Hydrogen peroxide (R03139, EC 1.4.3.21). Catalysed by primary-amine oxidase: tynA (SC192_10330).

Name of this pathway: beta-Alanine metabolism - Acinetobacter sp. 2019-01-05
KEGG pathway aczq00410
Class: Metabolism > Metabolism of other amino acids
